Transport in Dysgonomonas mossii
Subsystem of 163665.0 (lanl/friendlyNets), a genome-scale metabolic model of Dysgonomonas mossii. It holds 73 reactions and 85 genes.
The model file names no subsystems; reactions are grouped by the subsystem or pathway that their identifiers have in BiGG, VMH, KEGG or MetaCyc, so a group may be only a fragment of its pathway.

1. hydrogenase (ubiquinone-8: 2 protons) (periplasm), EC 1.18.99.1
   H2 [cytosol] + Ubiquinone-8 [cytosol] + 2 H+ [cytosol] -> 2 H+ [extracellular space] + Ubiquinol-8 [cytosol]
   Genes: MBN9300753.1

2. L-methionine R-oxide transport via ABC system
   L-methionine R-oxide [extracellular space] + H2O [cytosol] + ATP [cytosol] -> L-methionine R-oxide [cytosol] + ADP [cytosol] + Phosphate [cytosol] + H+ [cytosol]
   Genes: MBN9300819.1 and (MBN9300821.1 or MBN9300243.1 or MBN9301944.1)

3. Lead (Pb+2) ABC transporter
   Pb [cytosol] + H2O [cytosol] + ATP [cytosol] -> Pb [extracellular space] + ADP [cytosol] + Phosphate [cytosol] + H+ [cytosol]
   Genes: MBN9303514.1 or MBN9302593.1

4. phosphate ABC transporter permease protein
   PPi [cytosol] + H+ [cytosol] -> PPi [extracellular space] + H+ [extracellular space]
   Genes: MBN9301523.1

5. Cadmium-translocating P-type ATPase, EC 3.6.3.3, 3.6.3.46, 3.A.3.-.-
   Cd2+ [cytosol] + H2O [cytosol] + ATP [cytosol] -> Cd2+ [extracellular space] + ADP [cytosol] + Phosphate [cytosol] + H+ [cytosol]
   Genes: MBN9303514.1 or MBN9302593.1

6. cadminum transport out via antiport
   H+ [extracellular space] + K+ [extracellular space] + Cd2+ [cytosol] <-> H+ [cytosol] + K+ [cytosol] + Cd2+ [extracellular space]
   Genes: MBN9300788.1 or MBN9302188.1

7. Cob(1)alamin transport via ABC system (periplasm), EC 3.6.3.33
   Cbl [extracellular space] + H2O [cytosol] + ATP [cytosol] -> Cbl [cytosol] + ADP [cytosol] + Phosphate [cytosol] + H+ [cytosol]
   Genes: MBN9302783.1 or MBN9300877.1 or MBN9300798.1 or MBN9302782.1 or MBN9300878.1

8. Na+/glutamate symport
   L-Glutamate [extracellular space] + Na+ [extracellular space] <-> Na+ [cytosol] + L-Glutamate [cytosol]
   Genes: MBN9302459.1

9. Ammonia transport via diffusion
   NH3 [extracellular space] <-> NH3 [cytosol]
   Genes: MBN9302963.1

10. potassium irreversible transport via proton symporter, EC 2.A.37.-.-
   K+ [extracellular space] + H+ [extracellular space] <-> K+ [cytosol] + H+ [cytosol]
   Genes: MBN9301029.1 or MBN9302317.1 or MBN9301030.1

11. phosphate-transporting ATPase, EC 3.6.3.27, 3.A.1.7.-, 7.3.2.1
   Phosphate [extracellular space] + H2O [cytosol] + ATP [cytosol] -> ADP [cytosol] + 2 Phosphate [cytosol] + H+ [cytosol]
   Genes: MBN9300909.1 or MBN9300910.1 or MBN9300912.1 or MBN9303498.1 or MBN9301461.1 or MBN9303358.1 or MBN9300911.1

12. nonpolar-amino-acid-transporting ATPase, EC 3.6.3.22
   L-Methionine [extracellular space] + H2O [cytosol] + ATP [cytosol] -> L-Methionine [cytosol] + ADP [cytosol] + Phosphate [cytosol] + H+ [cytosol]
   Genes: (MBN9300819.1 and (MBN9300821.1 or MBN9300243.1 or MBN9301944.1)) or MBN9300820.1

13. cytochrome oxidase bo3 (ubiquinol-8: 2.5 protons)
   0.5 O2 [cytosol] + 2.5 H+ [cytosol] + Ubiquinol-8 [cytosol] -> H2O [cytosol] + 2.5 H+ [extracellular space] + Ubiquinone-8 [cytosol]
   Genes: MBN9302169.1 or (MBN9300752.1 and MBN9300753.1) or MBN9300452.1

14. D-xylose transport in via proton symport
   Xylose [extracellular space] + H+ [extracellular space] <-> H+ [cytosol] + Xylose [cytosol]
   Genes: MBN9300602.1 or MBN9302664.1 or MBN9300407.1

15. D-methionine transport via ABC system, EC 7.4.2.j
   D-Methionine [extracellular space] + H2O [cytosol] + ATP [cytosol] -> D-Methionine [cytosol] + ADP [cytosol] + Phosphate [cytosol] + H+ [cytosol]
   Genes: MBN9300819.1 and (MBN9300821.1 or MBN9300243.1 or MBN9301944.1)

16. D-glucuronate transport via proton symport, reversible, EC 2.A.1.14.-
   Glucuronate [extracellular space] + H+ [extracellular space] <-> Glucuronate [cytosol] + H+ [cytosol]
   Genes: MBN9301910.1

17. Xanthine ion-coupled transport, EC 2.A.40.-.-
   XAN [extracellular space] + H+ [extracellular space] <-> XAN [cytosol] + H+ [cytosol]
   Genes: MBN9300925.1

18. NADH dehydrogenase (ubiquinone-8 & 3.5 protons), EC 1.6.5.3
   NADH [cytosol] + 4.5 H+ [cytosol] + Ubiquinone-8 [cytosol] <-> NAD [cytosol] + 3.5 H+ [extracellular space] + Ubiquinol-8 [cytosol]
   Genes: (MBN9302115.1 or MBN9301066.1) and (MBN9301072.1 or MBN9302125.1) and (MBN9302113.1 or MBN9301064.1) and (MBN9301067.1 or MBN9302120.1) and (MBN9301066.1 or MBN9302116.1) and MBN9302118.1 and (MBN9302114.1 or MBN9301065.1) and (MBN9302122.1 or MBN9301069.1) and (MBN9301070.1 or MBN9302123.1) and (MBN9301073.1 or MBN9302126.1) and (MBN9301068.1 or MBN9302121.1) and MBN9302117.1 and (MBN9301071.1 or MBN9302124.1) and MBN9302119.1

19. D-galacturonate transport via proton symport, reversible, EC 2.A.1.14.-
   D-Galacturonate [extracellular space] + H+ [extracellular space] <-> H+ [cytosol] + D-Galacturonate [cytosol]
   Genes: MBN9301910.1

20. D-galactose transport in via proton symport
   Galactose [extracellular space] + H+ [extracellular space] <-> H+ [cytosol] + Galactose [cytosol]
   Genes: MBN9303063.1

21. K(+)-importing ATPase, EC 3.6.3.10, 3.6.3.12, 7.2.2.d
   H2O [cytosol] + ATP [cytosol] + K+ [extracellular space] -> ADP [cytosol] + Phosphate [cytosol] + H+ [cytosol] + K+ [cytosol]
   Genes: MBN9302203.1 or MBN9302205.1 or MBN9302204.1

22. iron (II) transport via diffusion (extracellular to periplasm)
   Fe2+ [cytosol] <-> Fe2+ [extracellular space]
   Genes: MBN9303308.1

23. Inorganic phosphate transporter, EC 2.A.20.-.-
   Phosphate [cytosol] + H+ [cytosol] -> Phosphate [extracellular space] + H+ [extracellular space]
   Genes: MBN9301523.1

24. Proton sodium antiport
   H+ [cytosol] + Na+ [extracellular space] <-> H+ [extracellular space] + Na+ [cytosol]
   Genes: MBN9301946.1 or MBN9302826.1 or MBN9300930.1 or MBN9300245.1

25. manganese transport in via proton symport, EC 2.A.55.-.-
   Mn2+ [extracellular space] + H+ [extracellular space] -> Mn2+ [cytosol] + H+ [cytosol]
   Genes: MBN9301459.1

26. cobalt (Co+2) transport via diffusion (extracellular to periplasm)
   Co2+ [cytosol] <-> Co2+ [extracellular space]
   Genes: MBN9301271.1 or MBN9302581.1

27. L-methionine S-oxide transport via ABC system
   L-Methionine S-oxide [extracellular space] + H2O [cytosol] + ATP [cytosol] -> ADP [cytosol] + Phosphate [cytosol] + H+ [cytosol] + L-Methionine S-oxide [cytosol]
   Genes: MBN9300819.1 and (MBN9300821.1 or MBN9300243.1 or MBN9301944.1)

28. chloride (Cl-1) transport via diffusion (extracellular to periplasm)
   Cl- [cytosol] <-> Cl- [extracellular space]
   Genes: MBN9302431.1 or MBN9302431.1

29. Mercury (Hg+2) ABC transporter (periplasm)
   Hg2+ [cytosol] + H2O [cytosol] + ATP [cytosol] -> Hg2+ [extracellular space] + ADP [cytosol] + Phosphate [cytosol] + H+ [cytosol]
   Genes: MBN9303514.1 or MBN9302593.1

30. cytochrome oxidase bd (menaquinol-8: 2 protons) (periplasm)
   0.5 O2 [cytosol] + 2 H+ [cytosol] + Menaquinol 8 [cytosol] -> H2O [cytosol] + 2 H+ [extracellular space] + Menaquinone 8 [cytosol]
   Genes: MBN9300753.1 or MBN9302169.1 or MBN9300752.1

31. L-fucose transport via proton symport
   L-Fucose [extracellular space] + H+ [extracellular space] <-> H+ [cytosol] + L-Fucose [cytosol]
   Genes: MBN9303174.1 or MBN9302621.1

32. sulfate transport in via proton symport, EC 2.A.53.-.-
   Sulfate [extracellular space] + H+ [extracellular space] <-> Sulfate [cytosol] + H+ [cytosol]
   Genes: MBN9303120.1

33. Vitamin ABC transport
   Vitamin B12 [extracellular space] + H2O [cytosol] + ATP [cytosol] -> Vitamin B12 [cytosol] + ADP [cytosol] + Phosphate [cytosol] + H+ [cytosol]
   Genes: MBN9302783.1 or MBN9300877.1 or MBN9302782.1 or MBN9300878.1

34. choline transport via proton symport (periplasm)
   Choline [extracellular space] + H+ [extracellular space] <-> H+ [cytosol] + Choline [cytosol]
   Genes: MBN9302825.1

35. Uracil permease, EC 2.A.40.-.-
   Uracil [extracellular space] + H+ [extracellular space] <-> H+ [cytosol] + Uracil [cytosol]
   Genes: MBN9300662.1 or MBN9300662.1

36. Potassium uptake, EC 1.A.1.-.-
   K+ [extracellular space] <-> K+ [cytosol]
   Genes: MBN9303238.1

37. L-rhamnose transport via proton symport
   L-Rhamnose [extracellular space] + H+ [extracellular space] <-> H+ [cytosol] + L-Rhamnose [cytosol]
   Genes: MBN9302210.1

38. L-lysine transport out via proton antiport reversible
   L-Lysine [cytosol] + H+ [extracellular space] <-> L-Lysine [extracellular space] + H+ [cytosol]
   Genes: MBN9301096.1

39. Adenosylcobalamin transport via ABC system (periplasm), EC 3.6.3.33
   Calomide [extracellular space] + H2O [cytosol] + ATP [cytosol] -> ADP [cytosol] + Phosphate [cytosol] + H+ [cytosol] + Calomide [cytosol]
   Genes: MBN9302782.1 or MBN9300878.1 or MBN9302783.1 or MBN9300877.1

40. TRANS-RXN-213.ce
   Oxalate [extracellular space] + Formate [cytosol] <-> Formate [extracellular space] + Oxalate [cytosol]
   Genes: MBN9301567.1

41. H2Ot5
   H2O [cytosol] -> H2O [extracellular space]

42. ATP phosphohydrolase (ferric-ion-transporting), EC 3.6.3.30, 7.2.2.e
   fe3 [extracellular space] + H2O [cytosol] + ATP [cytosol] -> fe3 [cytosol] + ADP [cytosol] + Phosphate [cytosol] + H+ [cytosol]

43. O2 transport via diffusion
   O2 [extracellular space] <-> O2 [cytosol]

44. CO2 transporter via diffusion
   CO2 [extracellular space] <-> CO2 [cytosol]

45. CoA transporter
   CoA [extracellular space] -> CoA [cytosol]

46. calcium transport in/out via proton antiporter, EC 2.A.19.-.-
   Ca2+ [extracellular space] + H+ [cytosol] -> Ca2+ [cytosol] + H+ [extracellular space]

47. GTP transport via diffusion (extracellular to periplasm)
   GTP [extracellular space] -> GTP [cytosol]

48. NMN permease (periplasm)
   Nicotinamide ribonucleotide [extracellular space] -> Nicotinamide ribonucleotide [cytosol]

49. Transport of 7,8-diaminononanoate, extracellular
   7-8-Diaminononanoate [cytosol] + H+ [cytosol] -> H+ [extracellular space] + 7-8-Diaminononanoate [extracellular space]

50. spermidine transport via ABC system, EC 3.6.3.31
   H2O [cytosol] + ATP [cytosol] + Spermidine [extracellular space] -> ADP [cytosol] + Phosphate [cytosol] + H+ [cytosol] + Spermidine [cytosol]

51. Heme transport via ABC system
   H2O [cytosol] + ATP [cytosol] + Heme [extracellular space] -> ADP [cytosol] + Phosphate [cytosol] + Heme [cytosol] + H+ [cytosol]

52. Thiamine transporter
   H+ [extracellular space] + Thiamin [extracellular space] -> H+ [cytosol] + Thiamin [cytosol]

53. L-tryptophan transport in via proton symport, EC 2.A.3.1.-
   L-Tryptophan [extracellular space] + H+ [extracellular space] -> L-Tryptophan [cytosol] + H+ [cytosol]

54. NADP transporter
   NADP [extracellular space] -> NADP [cytosol]

55. Tetradecanoate transport via proton symport
   H+ [extracellular space] + Myristic acid [extracellular space] -> H+ [cytosol] + Myristic acid [cytosol]

56. Transport of 8-amino-7-oxononanoate, extracellular
   H+ [extracellular space] + 8-Amino-7-oxononanoate [extracellular space] -> H+ [cytosol] + 8-Amino-7-oxononanoate [cytosol]

57. Dinucleoside transport (dATP)
   dATP [extracellular space] -> dATP [cytosol]

58. folate transport via proton simport
   H+ [extracellular space] + Folate [extracellular space] -> H+ [cytosol] + Folate [cytosol]

59. 1,2 diacylglycerol transport via flipping (periplasm to cytoplasm, n-C18:0)
   1,2-Diacyl-sn-glycerol dioctadecanoyl [extracellular space] -> 1,2-Diacyl-sn-glycerol dioctadecanoyl [cytosol]

60. Reduced glutathione via ABC system (periplasm), EC 7.4.2.i
   H2O [cytosol] + ATP [cytosol] + GSH [extracellular space] -> ADP [cytosol] + Phosphate [cytosol] + GSH [cytosol] + H+ [cytosol]

61. D-alanyl-D-alanine (DalaDala) transport via ABC system (periplasm), EC 3.6.3.23
   H2O [cytosol] + ATP [cytosol] + Ala-Ala [extracellular space] -> ADP [cytosol] + Phosphate [cytosol] + H+ [cytosol] + Ala-Ala [cytosol]

62. N-acetylmuramate transport via PEP:Pyr PTS (periplasm)
   Phosphoenolpyruvate [cytosol] + N-Acetylmuramate [extracellular space] -> Pyruvate [cytosol] + MurNAc 6-phosphate [cytosol]

63. TRANS-RXNBWI-115525
   H+ [cytosol] + fe3 [extracellular space] -> H+ [extracellular space] + fe3 [cytosol]

64. Copper transport via ABC system
   Cu2+ [extracellular space] + H2O [cytosol] + ATP [cytosol] -> Cu2+ [cytosol] + ADP [cytosol] + Phosphate [cytosol] + H+ [cytosol]
   Genes: MBN9303514.1 or MBN9302593.1

65. Copper-transporting ATPase, EC 3.6.3.-, 3.6.3.4, 3.A.3.-.-
   H2O [cytosol] + ATP [cytosol] + Cu2+ [cytosol] -> ADP [cytosol] + Phosphate [cytosol] + Cu2+ [extracellular space] + H+ [cytosol]
   Genes: MBN9303514.1 or MBN9302593.1

66. zinc transport via ABC system, EC 3.A.1.15.-, 7.2.2.s
   Zn2+ [extracellular space] + H2O [cytosol] + ATP [cytosol] -> Zn2+ [cytosol] + ADP [cytosol] + Phosphate [cytosol] + H+ [cytosol]
   Genes: MBN9300666.1 or MBN9300665.1 or MBN9300423.1

67. ZN2t4
   Zn2+ [cytosol] + H+ [extracellular space] + K+ [extracellular space] <-> Zn2+ [extracellular space] + H+ [cytosol] + K+ [cytosol]
   Genes: MBN9300788.1 or MBN9302188.1

68. zinc (Zn+2) transport via diffusion (extracellular to periplasm)
   Zn2+ [cytosol] -> Zn2+ [extracellular space]

69. magnesium transport in/out via permease (no H+), EC 1.A.35.-.-
   Mg [cytosol] <-> Mg [extracellular space]
   Genes: MBN9301271.1 or MBN9302581.1

70. Mg2+-importing ATPase, EC 3.6.3.2, 7.2.2.m
   H2O [cytosol] + ATP [cytosol] + Mg [extracellular space] -> ADP [cytosol] + Phosphate [cytosol] + H+ [cytosol] + Mg [cytosol]

71. magnesium (Mg+2) transport in/out via proton antiport (periplasm)
   2 H+ [cytosol] + Mg [extracellular space] -> 2 H+ [extracellular space] + Mg [cytosol]

72. cytochrome-aa oxidase (2 protons translocated)
   cytochrome-aa-red [cytosol] + 0.5 O2 [cytosol] + 4 H+ [cytosol] -> cytochrome-aa-ox [cytosol] + H2O [cytosol] + 2 H+ [extracellular space]

73. cytochrome-aa reductase (menaquinol: 2 protons)
   Menaquinol 8 [cytosol] + cytochrome-aa-ox [cytosol] -> 2 H+ [extracellular space] + Menaquinone 8 [cytosol] + cytochrome-aa-red [cytosol]